Galactose metabolism in Janibacter terrae
Subsystem of 103817.8 (emmamglass/ProbioticsAndWomensHealth), a genome-scale metabolic model of Janibacter terrae. It holds 5 reactions and 10 genes.
The model file names no subsystems; reactions are grouped by the subsystem or pathway that their identifiers have in BiGG, VMH, KEGG or MetaCyc, so a group may be only a fragment of its pathway.
The model names genes by KEGG entries, such as sus:Acid_1436. These are probably homologs, not this organism's own genes.

1. D-Tagatose 1,6-Bisphosphate D-Glyceraldehyde-3-Phosphate-Lyase (Glycerone-Phosphate-Forming), EC 4.1.2.40
   D-Tagatose 1,6-biphosphate ⇌ Glycerone-phosphate + Glyceraldehyde3-phosphate  (cytosol)
   Genes: sus:Acid_1436

2. Sucrose Alpha-Glucohydrolase, EC 3.2.1.10, 3.2.1.20, 3.2.1.26
   Sucrose + H2O ⇌ D-Fructose + ALPHA-D-GLUCOSE  (cytosol)
   Genes: cqf:GBG65_08795 or sna:Snas_3307 or jte:ASJ30_10460 or dco:SAMEA4475696_1400

3. Galactitol:NAD+ 2-oxidoreductase, EC 1.1.1.16
   Dulcose + NAD ⇌ D-Tagatose + NADH + H+  (cytosol)
   Genes: amn:RAM_17780

4. 4-epimerase, EC 5.1.3.2
   UDP-glucose ⇌ UDP-galactose  (cytosol)
   Genes: jte:ASJ30_12480 or kfl:Kfla_2495 or jte:ASJ30_03910

5. UDP-D-galactopyranose furanomutase, EC 5.4.99.9
   UDP-galactose ⇌ UDP-D-galacto-1,4-furanose  (cytosol)
   Genes: bbro:BAU06_12950